Peptidoglycan biosynthesis in Chlamydia pneumoniae J138
Subsystem of 138677.3 (emmamglass/Bacterial_Pathogens_GENRE_Database), a genome-scale metabolic model of Chlamydia pneumoniae J138. It holds 6 reactions and 7 genes.
The model file names no subsystems; reactions are grouped by the subsystem or pathway that their identifiers have in BiGG, VMH, KEGG or MetaCyc, so a group may be only a fragment of its pathway.
Gene identifiers with a prefix, such as cpa:CP_0966, appear to be sequence matches in KEGG and can belong to other species.

1. Udpmurac(Oyl-L-Ala-D-Gamma-Glu-L-Lys-D-Ala-D-Ala):Undecaprenyl-Phosphate Phospho-N-Acetylmuramoyl-Pentapeptide-Transferase (rxn03903_c), EC 2.7.8.13
   Undecaprenylphosphate + UDPMurAc(oyl-L-Ala-D-gamma-Glu-L-Lys-D-Ala-D-Ala) ⇌ MurAc(oyl-L-Ala-D-gamma-Glu-L-Lys-D-Ala-D-Ala)-diphospho- undecaprenol + UMP  (cytosol)
   Genes: cpa:CP_0966

2. Udp-N-Acetylmuramoyl-L-Alanyl-Gamma-D-Glutamyl-Meso-2,6-Diaminopimeloyl-D-Alanyl-D-Alanine:Undecaprenyl-Phosphate Phospho-N-Acetylmuramoyl-Pentapeptide-Transferase (rxn03904_c), EC 2.7.8.13
   UDP-N-acetylmuramoyl-L-alanyl-D-glutamyl-6-carboxy-L-lysyl-D-alanyl- D-alanine + Undecaprenylphosphate ⇌ Undecaprenyl-diphospho-N-acetylmuramoyl-L-alanyl-D-glutamyl-meso-2-6-diaminopimeloyl-D-alanyl-D-alanine + UMP  (cytosol)
   Genes: cpa:CP_0966

3. Udp-N-Acetyl-D-Glucosamine:Undecaprenyl-Diphospho-N-Acetylmuramoyl-L-Alanyl-Gamma-D-Glutamyl-Meso-2,6-Diaminopimeloyl-D-Alanyl-D-Alanine 4-Beta-N-Acetylglucosaminlytransferase (rxn03408_c), EC 2.4.1.227
   Undecaprenyl-diphospho-N-acetylmuramoyl-L-alanyl-D-glutamyl-meso-2-6-diaminopimeloyl-D-alanyl-D-alanine + UDP-N-acetylglucosamine ⇌ Undecaprenyl-diphospho-N-acetylmuramoyl--N-acetylglucosamine-L-ala-D-glu-meso-2-6-diaminopimeloyl-D-ala-D-ala + UDP  (cytosol)
   Genes: cpt:CpB0936

4. Udp-N-Acetyl-D-Glucosamine:N-Acetyl-Alpha-D-Muramyl(Oyl-L-Ala-Gamma-D-Glu-L-Lys-D-Ala-D-Ala)-Diphosphoundecaprenol 4-Beta-N-Acetylglucosaminlytransferase (rxn03933_c), EC 2.4.1.227
   UDP-N-acetylglucosamine + MurAc(oyl-L-Ala-D-gamma-Glu-L-Lys-D-Ala-D-Ala)-diphospho- undecaprenol ⇌ Undecaprenyl-diphospho-N-acetylmuramoyl-(N-acetylglucosamine)-L-alanyl-gamma-D-glutamyl-L-lysyl-D-alanyl-D-alanine + UDP  (cytosol)
   Genes: cpt:CpB0936

5. [Poly-N-Acetyl-D-Glucosaminyl-(1->4)-(N-Acetyl-D-Muramoylpentapeptide)]-Diphosphoundecaprenol:[N-Acetyl-D-Glucosaminyl-(1->4)-N-Acetyl-D-Muramoylpentapeptide]-Diphosphoundecaprenol Polysaccharidetransferase (rxn06718_c), EC 2.4.1.129
   Bactoprenyl diphosphate → Undecaprenyl-diphospho-N-acetylmuramoyl--N-acetylglucosamine-L-ala-D-glu-meso-2-6-diaminopimeloyl-D-ala-D-ala  (cytosol)
   Genes: avu:BK816_00100 or cpy:Cphy_1337 or dae:Dtox_2305

6. Udp-N-Acetylmuramoyl-L-Alanyl-D-Glutamyl-L-Lysine:Alanyl-D-Alanine Ligase (Adp-Forming) (rxn03140_c), EC 6.3.2.10
   UDP-N-acetylmuramoyl-L-alanyl-D-glutamyl-L-lysine + ATP + Ala-Ala ⇌ UDP-N-acetylmuramoyl-L-alanyl-D-glutamyl-L-lysyl-D-alanyl-D-alanine + ADP + Phosphate + H+  (cytosol)
   Genes: net:Neut_0908 or cpa:CP_0967